One subsystem of 2862_or_mb1_mdr_rdr_dp_mb2_lib_bz_fix (JorgeAEP/JorgeEspejel_MasterThesis), a genome-scale metabolic model of an organism or community that the file does not name: 7 reactions and 5 genes.
The model file names no subsystems; reactions are grouped by the subsystem or pathway that their identifiers have in BiGG, VMH, KEGG or MetaCyc, so a group may be only a fragment of its pathway.

1. Acetoacetyl-CoA:acetate CoA-transferase, EC 6.2.1.16
   Acetoacetate + ATP + CoA → Acetoacetyl-CoA + AMP + Diphosphate  (cytosol)
   Genes: KJDHPH_00268

2. Acetyl-CoA synthase (propionate), EC 6.2.1.17
   ATP + CoA + Propionate (n-C3:0) → AMP + Propanoyl-CoA + Diphosphate  (cytosol)
   Genes: KJDHPH_01951

3. PACPT_1
   CoA + Propionyladenylate ⇌ AMP + Propanoyl-CoA  (cytosol)
   Genes: KJDHPH_01951

4. Propionyl-CoA carboxylase, EC 6.4.1.3
   ATP + Bicarbonate + Propanoyl-CoA → ADP + H+ + (S)-Methylmalonyl-CoA + Phosphate  (cytosol)
   Genes: KJDHPH_05764

5. PPNDH2
   FAD + Propanoyl-CoA ⇌ FADH2 + Propenoyl-CoA  (cytosol)
   Genes: KJDHPH_00697 or KJDHPH_01233

6. APAT_1
   ATP + Propionate (n-C3:0) ⇌ Diphosphate + Propionyladenylate  (cytosol)
   Genes: KJDHPH_01951

7. (S)-Methylmalonate semialdehyde:NAD+ oxidoreductase (CoA-propanoylating), EC 1.2.1.27
   CoA + (S)-Methylmalonate semialdehyde + NAD+ → CO2 + NADH + Propanoyl-CoA  (cytosol)
   Genes: KJDHPH_00697 or KJDHPH_01233

Subsystem: Propanoate metabolism